One subsystem of Generic genome-scale metabolic model of Homo sapiens (QuantitativeBiology/ai-hackathon-humangem), a genome-scale metabolic model of Homo sapiens: 43 reactions and 81 genes.

- H2O + 7,8-Epoxy-8Alpha-Hydroperoxytocopherone <=> H2O2 + 5,6-Epoxy-Alpha-Tocopheryl Quinone in the cytosol. unspecific monooxygenase (7,8-Epoxy-8Alpha-Hydroperoxytocopherone) (EC 1.14.14.1), no gene assigned. PMID 10385606.
- H2O + 4Alpha,5-Epoxy-8Alpha-Hydroperoxytocopherone <=> H2O2 + 2,3-Epoxy-Alpha-Tocopheryl Quinone in the cytosol. 4Alpha,5-Epoxy-8Alpha-Hydroperoxytocopherone hydrolysis, no gene assigned. PMID 10385606.
- alpha-tocotrienol + monodehydroascorbate <=> alpha-tocotrienoxyl radical + ascorbate in the cytosol. alpha-tocotrienol to alpha-tocotrienoxyl radical conversion, no gene assigned. PMID 11160563.
- alpha-tocotrienol + H+ + NADPH + O2 => 13-hydroxy-alpha-tocotrienol + H2O + NADP+ in the endoplasmic reticulum. leukotriene-B4 20-monooxygenase (alpha-tocotrienol) (EC 1.14.14.94), encoded by CYP4F2. PMID 11997390, 10191290, 12368403.
- 13-hydroxy-alpha-tocotrienol + H+ + 2 NADPH + 2 O2 => 13-carboxy-alpha-tocotrienol + 3 H2O + 2 NADP+ in the endoplasmic reticulum. leukotriene-B4 20-monooxygenase (13-hydroxy-alpha-tocotrienol) (EC 1.14.14.94), encoded by CYP4F2. PMID 10191290, 11997390, 12368403, 15753130, 18182499. Human liver microsomes form 13'-carboxychromanols from 13'-hydroxychromanols with NADPH alone; NAD+ increases the yield (PMID:11997390, PMID:15753130). CYP4F2 oxidises omega-hydroxy fatty acids to dicarboxylic acids (PMID:18182499), but for those substrates an NAD+-dependent alcohol and aldehyde dehydrogenase route (ALDH3A2) predominates; this route has not been shown for tocopherols.
- 13-carboxy-alpha-tocotrienol + ATP + CoA + 2 H2O + NAD+ => 11-carboxy-alpha-tocotrienol + AMP + 2 H+ + NADH + PPi + propanoyl-CoA in the mitochondria. 3-hydroxyacyl-CoA dehydrogenase (13-carboxy-alpha-tocotrienol) (EC 1.1.1.35, 1.3.3.6, 2.3.1.176, 2.3.1.16, 3.1.2.2, 4.2.1.17, 5.1.99.4, 6.2.1.-), encoded by HADHA and HADHB.
- 11-carboxy-alpha-tocotrienol + ATP + CoA + FAD + 2 H2O + NAD+ => 9-carboxy-alpha-tocotrienol + acetyl-CoA + AMP + FADH2 + 2 H+ + NADH + PPi in the mitochondria. 3-hydroxyacyl-CoA dehydrogenase (11-carboxy-alpha-tocotrienol) (EC 1.1.1.35, 1.3.1.34, 1.3.3.6, 2.3.1.16, 3.1.2.2, 3.1.2.27, 4.2.1.17, 5.1.99.4, 5.3.3.8, 6.2.1.-), encoded by ACADL and HADHA and HADHB.
- 9-carboxy-alpha-tocotrienol + ATP + CoA + 2 H2O + NAD+ => 7-carboxy-alpha-tocotrienol + AMP + 2 H+ + NADH + PPi + propanoyl-CoA in the mitochondria. 9-carboxy-alpha-tocotrienol oxidation, encoded by ECHS1 and (HADH or HSD17B10) and ACAA2. Acyl-CoA synthetase and thioesterase steps included in this lumped reaction have no identified enzyme; the thiolase (ACAA2) is inferred from its broad-chain mitochondrial activity.
- 7-carboxy-alpha-tocotrienol + ATP + CoA + FAD + 2 H2O + NAD+ + NADPH => 5-carboxy-alpha-chromanol + acetyl-CoA + AMP + FADH2 + H+ + NADH + NADP+ + PPi in the mitochondria. 3-hydroxyacyl-CoA dehydrogenase (7-carboxy-alpha-tocotrienol) (EC 1.1.1.35, 1.3.1.34, 1.3.3.6, 2.3.1.16, 3.1.2.2, 3.1.2.27, 4.2.1.17, 5.1.99.4, 5.3.3.8, 6.2.1.-), encoded by ACADL and DECR1 and (ECI1 or ECI2) and ECHS1 and (HADH or HSD17B10) and ACAA2. PMID 12368403. The 4-methyl-branched dienoyl intermediate is reduced by DECR1 and isomerised by ECI1/ECI2, as the saturated product (CMBHC) detected in HepG2 cells requires (PMID:12368403); activity of these enzymes on this substrate is inferred. Acyl-CoA synthetase and thioesterase steps included in this lumped reaction have no identified enzyme; the thiolase (ACAA2) is inferred from its broad-chain mitochondrial activity.
- 5-carboxy-alpha-chromanol + ATP + CoA + FAD + 2 H2O + NAD+ => 3-carboxy-alpha-chromanol + AMP + FADH2 + 2 H+ + NADH + PPi + propanoyl-CoA in the mitochondria. 3-hydroxyacyl-CoA dehydrogenase (5-carboxy-alpha-chromanol) (EC 1.1.1.35, 1.3.3.6, 2.3.1.176, 2.3.1.16, 3.1.2.2, 4.2.1.17, 5.1.99.4, 6.2.1.-), encoded by AMACR and ACADSB and ECHS1 and (HADH or HSD17B10) and ACAA2. Acyl-CoA synthetase and thioesterase steps included in this lumped reaction have no identified enzyme; the thiolase (ACAA2) is inferred from its broad-chain mitochondrial activity.
- gamma-tocotrienol + H+ + NADPH + O2 => 13-hydroxy-gamma-tocotrienol + H2O + NADP+ in the endoplasmic reticulum. leukotriene-B4 20-monooxygenase (gamma-tocotrienol) (EC 1.14.14.94), encoded by CYP4F2. PMID 11997390, 10191290, 12368403.
- 13-hydroxy-gamma-tocotrienol + H+ + 2 NADPH + 2 O2 => 13-carboxy-gamma-tocotrienol + 3 H2O + 2 NADP+ in the endoplasmic reticulum. leukotriene-B4 20-monooxygenase (13-hydroxy-gamma-tocotrienol) (EC 1.14.14.94), encoded by CYP4F2. PMID 10191290, 11997390, 12368403, 15753130, 18182499. Human liver microsomes form 13'-carboxychromanols from 13'-hydroxychromanols with NADPH alone; NAD+ increases the yield (PMID:11997390, PMID:15753130). CYP4F2 oxidises omega-hydroxy fatty acids to dicarboxylic acids (PMID:18182499), but for those substrates an NAD+-dependent alcohol and aldehyde dehydrogenase route (ALDH3A2) predominates; this route has not been shown for tocopherols.
- 13-carboxy-gamma-tocotrienol + ATP + CoA + 2 H2O + NAD+ => 11-carboxy-gamma-tocotrienol + AMP + 2 H+ + NADH + PPi + propanoyl-CoA in the mitochondria. 13-carboxy-gamma-tocotrienol oxidation, encoded by HADHA and HADHB.
- 11-carboxy-gamma-tocotrienol + ATP + CoA + FAD + 2 H2O + NAD+ => 9-carboxy-gamma-tocotrienol + acetyl-CoA + AMP + FADH2 + 2 H+ + NADH + PPi in the mitochondria. 3-hydroxyacyl-CoA dehydrogenase (11-carboxy-gamma-tocotrienol) (EC 1.1.1.35, 1.3.1.34, 1.3.3.6, 2.3.1.16, 3.1.2.2, 3.1.2.27, 4.2.1.17, 5.1.99.4, 5.3.3.8, 6.2.1.-), encoded by ACADL and HADHA and HADHB.
- 9-carboxy-gamma-tocotrienol + ATP + CoA + 2 H2O + NAD+ => 7-carboxy-gamma-tocotrienol + AMP + 2 H+ + NADH + PPi + propanoyl-CoA in the mitochondria. 3-hydroxyacyl-CoA dehydrogenase (9-carboxy-gamma-tocotrienol) (EC 1.1.1.35, 1.3.3.6, 2.3.1.176, 2.3.1.16, 3.1.2.2, 4.2.1.17, 5.1.99.4, 6.2.1.-), encoded by ECHS1 and (HADH or HSD17B10) and ACAA2. Acyl-CoA synthetase and thioesterase steps included in this lumped reaction have no identified enzyme; the thiolase (ACAA2) is inferred from its broad-chain mitochondrial activity.
- 7-carboxy-gamma-tocotrienol + ATP + CoA + FAD + 2 H2O + NAD+ + NADPH => 5-carboxy-gamma-chromanol + acetyl-CoA + AMP + FADH2 + H+ + NADH + NADP+ + PPi in the mitochondria. 3-hydroxyacyl-CoA dehydrogenase (7-carboxy-gamma-tocotrienol) (EC 1.1.1.35, 1.3.1.34, 1.3.3.6, 2.3.1.16, 3.1.2.2, 3.1.2.27, 4.2.1.17, 5.1.99.4, 5.3.3.8, 6.2.1.-), encoded by ACADL and DECR1 and (ECI1 or ECI2) and ECHS1 and (HADH or HSD17B10) and ACAA2. PMID 12368403. The 4-methyl-branched dienoyl intermediate is reduced by DECR1 and isomerised by ECI1/ECI2, as the saturated product (CMBHC) detected in HepG2 cells requires (PMID:12368403); activity of these enzymes on this substrate is inferred. Acyl-CoA synthetase and thioesterase steps included in this lumped reaction have no identified enzyme; the thiolase (ACAA2) is inferred from its broad-chain mitochondrial activity.
- 5-carboxy-gamma-chromanol + ATP + CoA + FAD + 2 H2O + NAD+ => AMP + FADH2 + gamma-carboxyethyl-hydroxychroman + 2 H+ + NADH + PPi + propanoyl-CoA in the mitochondria. 3-hydroxyacyl-CoA dehydrogenase (5-carboxy-gamma-chromanol) (EC 1.1.1.35, 1.3.3.6, 2.3.1.176, 2.3.1.16, 3.1.2.2, 4.2.1.17, 5.1.99.4, 6.2.1.-), encoded by AMACR and ACADSB and ECHS1 and (HADH or HSD17B10) and ACAA2. Acyl-CoA synthetase and thioesterase steps included in this lumped reaction have no identified enzyme; the thiolase (ACAA2) is inferred from its broad-chain mitochondrial activity.
- 5-nitro-gamma-tocopherol <=> gamma-tocopheroxyl-radical + nitrite in the cytosol. 5-nitro-gamma-tocopherol to gamma-tocopheroxyl-radical conversion, no gene assigned. PMID 11890747, 9789014.
- gamma-tocopheroxyl-radical + H2O <=> 8alpha-hydroxy-gamma-tocopherone + H+ in the cytosol. acyl-CoA oxidase (gamma-tocopheroxyl-radical) (EC 1.3.3.6), no gene assigned. PMID 10385606, 11722951, 9789014.
- 8alpha-hydroxy-gamma-tocopherone <=> gamma-tocopheroxyl-radical + hydroxide in the cytosol. 8alpha-hydroxy-gamma-tocopherone to gamma-tocopheroxyl-radical conversion, no gene assigned. PMID 10385606, 9789014, 11722951.
- gamma-tocopheroxyl-radical + H+ <=> gamma-tocopherol in the cytosol. gamma-tocopheroxyl-radical to gamma-tocopherol conversion, no gene assigned. PMID 9789014.
- 5-nitro-gamma-tocopherol + H2O <=> gamma-tocopherol + H+ + peroxynitrite in the cytosol. 5-nitro-gamma-tocopherol hydrolysis, no gene assigned. PMID 11890747.
- 8alpha-hydroxy-gamma-tocopherone <=> gamma-tocopheryl-quinone in the cytosol. 8alpha-hydroxy-gamma-tocopherone to gamma-tocopheryl-quinone conversion, no gene assigned. PMID 9789014, 11722951.
- nitrosoperoxycarbonate => CO2 + peroxynitrite in the cytosol. nitrosoperoxycarbonate decarboxylation, no gene assigned. PMID 9425126.
- gamma-tocopherol + H+ + NADPH + O2 => 13-hydroxy-gamma-tocopherol + H2O + NADP+ in the endoplasmic reticulum. leukotriene-B4 20-monooxygenase (gamma-tocopherol) (EC 1.14.14.94), encoded by CYP4F2. PMID 11997390.
- 13-hydroxy-gamma-tocopherol + H+ + 2 NADPH + 2 O2 => 13-carboxy-gamma-tocopherol + 3 H2O + 2 NADP+ in the endoplasmic reticulum. leukotriene-B4 20-monooxygenase (13-hydroxy-gamma-tocopherol) (EC 1.14.14.94), encoded by CYP4F2. PMID 11997390, 15753130, 18182499. Human liver microsomes form 13'-carboxychromanols from 13'-hydroxychromanols with NADPH alone; NAD+ increases the yield (PMID:11997390, PMID:15753130). CYP4F2 oxidises omega-hydroxy fatty acids to dicarboxylic acids (PMID:18182499), but for those substrates an NAD+-dependent alcohol and aldehyde dehydrogenase route (ALDH3A2) predominates; this route has not been shown for tocopherols.
- 13-carboxy-gamma-tocopherol + ATP + CoA + FAD + 2 H2O + NAD+ => 11-carboxy-gamma-chromanol + AMP + FADH2 + 2 H+ + NADH + PPi + propanoyl-CoA in the mitochondria. 13-carboxy-gamma-tocopherol oxidation, encoded by ACADL and HADHA and HADHB. C12' of 13'-carboxy-tocopherol is a stereocentre; its configuration after CYP4F2 omega-hydroxylation is not known, so whether AMACR is needed in this round is not known.
- 11-carboxy-gamma-chromanol + ATP + CoA + FAD + 2 H2O + NAD+ => 9-carboxy-gamma-chromanol + acetyl-CoA + AMP + FADH2 + 2 H+ + NADH + PPi in the mitochondria. 3-hydroxyacyl-CoA dehydrogenase (11-carboxy-gamma-chromanol) (EC 1.1.1.35, 1.3.3.6, 2.3.1.176, 2.3.1.16, 3.1.2.2, 4.2.1.17, 5.1.99.4, 6.2.1.-), encoded by ACADL and HADHA and HADHB.
- 9-carboxy-gamma-chromanol + ATP + CoA + FAD + 2 H2O + NAD+ => 7-carboxy-gamma-chromanol + AMP + FADH2 + 2 H+ + NADH + PPi + propanoyl-CoA in the mitochondria. 3-hydroxyacyl-CoA dehydrogenase (9-carboxy-gamma-chromanol) (EC 1.1.1.35, 1.3.3.6, 2.3.1.176, 2.3.1.16, 3.1.2.2, 4.2.1.17, 5.1.99.4, 6.2.1.-), encoded by AMACR and ACADL and ECHS1 and (HADH or HSD17B10) and ACAA2. Acyl-CoA synthetase and thioesterase steps included in this lumped reaction have no identified enzyme; the thiolase (ACAA2) is inferred from its broad-chain mitochondrial activity.
- 7-carboxy-gamma-chromanol + ATP + CoA + FAD + 2 H2O + NAD+ => 5-carboxy-gamma-chromanol + acetyl-CoA + AMP + FADH2 + 2 H+ + NADH + PPi in the mitochondria. 3-hydroxyacyl-CoA dehydrogenase (7-carboxy-gamma-chromanol) (EC 1.1.1.35, 1.3.3.6, 2.3.1.176, 2.3.1.16, 3.1.2.2, 4.2.1.17, 5.1.99.4, 6.2.1.-), encoded by ACADL and ECHS1 and (HADH or HSD17B10) and ACAA2. Acyl-CoA synthetase and thioesterase steps included in this lumped reaction have no identified enzyme; the thiolase (ACAA2) is inferred from its broad-chain mitochondrial activity.
- alpha-tocopherol + H+ + NADPH + O2 => 13-hydroxy-alpha-tocopherol + H2O + NADP+ in the endoplasmic reticulum. leukotriene-B4 20-monooxygenase (alpha-tocopherol) (EC 1.14.14.94), encoded by CYP4F2. PMID 11997390.
- 13-hydroxy-alpha-tocopherol + H+ + 2 NADPH + 2 O2 => 13-carboxy-alpha-tocopherol + 3 H2O + 2 NADP+ in the endoplasmic reticulum. leukotriene-B4 20-monooxygenase (13-hydroxy-alpha-tocopherol) (EC 1.14.14.94), encoded by CYP4F2. PMID 11997390, 15753130, 18182499. Human liver microsomes form 13'-carboxychromanols from 13'-hydroxychromanols with NADPH alone; NAD+ increases the yield (PMID:11997390, PMID:15753130). CYP4F2 oxidises omega-hydroxy fatty acids to dicarboxylic acids (PMID:18182499), but for those substrates an NAD+-dependent alcohol and aldehyde dehydrogenase route (ALDH3A2) predominates; this route has not been shown for tocopherols.
- 13-carboxy-alpha-tocopherol + ATP + CoA + FAD + 2 H2O + NAD+ => 11-carboxy-alpha-chromanol + AMP + FADH2 + 2 H+ + NADH + PPi + propanoyl-CoA in the mitochondria. 13-carboxy-alpha-tocopherol oxidation, encoded by ACADL and HADHA and HADHB. C12' of 13'-carboxy-tocopherol is a stereocentre; its configuration after CYP4F2 omega-hydroxylation is not known, so whether AMACR is needed in this round is not known.
- 11-carboxy-alpha-chromanol + ATP + CoA + FAD + 2 H2O + NAD+ => 9-carboxy-alpha-chromanol + acetyl-CoA + AMP + FADH2 + 2 H+ + NADH + PPi in the mitochondria. 3-hydroxyacyl-CoA dehydrogenase (11-carboxy-alpha-chromanol) (EC 1.1.1.35, 1.3.3.6, 2.3.1.176, 2.3.1.16, 3.1.2.2, 4.2.1.17, 5.1.99.4, 6.2.1.-), encoded by ACADL and HADHA and HADHB.
- 9-carboxy-alpha-chromanol + ATP + CoA + FAD + 2 H2O + NAD+ => 7-carboxy-alpha-chromanol + AMP + FADH2 + 2 H+ + NADH + PPi + propanoyl-CoA in the mitochondria. 3-hydroxyacyl-CoA dehydrogenase (9-carboxy-alpha-chromanol) (EC 1.1.1.35, 1.3.3.6, 2.3.1.176, 2.3.1.16, 3.1.2.2, 4.2.1.17, 5.1.99.4, 6.2.1.-), encoded by AMACR and ACADL and ECHS1 and (HADH or HSD17B10) and ACAA2. Acyl-CoA synthetase and thioesterase steps included in this lumped reaction have no identified enzyme; the thiolase (ACAA2) is inferred from its broad-chain mitochondrial activity.
- 7-carboxy-alpha-chromanol + ATP + CoA + FAD + 2 H2O + NAD+ => 5-carboxy-alpha-chromanol + acetyl-CoA + AMP + FADH2 + 2 H+ + NADH + PPi in the mitochondria. 7-carboxy-alpha-chromanol oxidation, encoded by ACADL and ECHS1 and (HADH or HSD17B10) and ACAA2. Acyl-CoA synthetase and thioesterase steps included in this lumped reaction have no identified enzyme; the thiolase (ACAA2) is inferred from its broad-chain mitochondrial activity.
- 8alpha-hydroxytocopherone <=> alpha-tocopheryl quinone in the cytosol. 8alpha-hydroxytocopherone to alpha-tocopheryl quinone conversion, no gene assigned. PMID 10385606, 10385606.
- alpha-tocopheryl quinone + H+ + NADPH => alpha-tocopheryl hydroquinone + NADP+ in the cytosol. alpha-tocopheryl quinone reduction, encoded by CBR1 or NQO1. PMID 9223282, 7005231, 16569397.
- alpha-tocopheryl quinone [cytosol] + 5 H+ [mitochondria] + NADH [mitochondria] => alpha-tocopheryl hydroquinone [cytosol] + 4 H+ [inner mitochondria] + NAD+ [mitochondria]. NADH:ubiquinone oxidoreductase (alpha-tocopheryl quinone) (EC 7.1.1.2), encoded by NDUFAB1 and NDUFS1 and NDUFB4 and NDUFB2 and NDUFB7 and NDUFC1 and NDUFS8 and NDUFS7 and NDUFB3 and NDUFA8 and NDUFA1 and NDUFA5 and NDUFA10 and NDUFA2 and NDUFB5 and NDUFA9 and NDUFB10 and NDUFS6 and NDUFB11 and NDUFB9 and NDUFC2 and NDUFS2 and NDUFV3 and NDUFS4 and NDUFB6 and NDUFB8 and NDUFV1 and NDUFS5 and NDUFA3 and NDUFA11 and NDUFV2 and NDUFB1 and NDUFA12 and NDUFA6 and NDUFA13 and COXFA4 and MT-ND6 and MT-ND2 and MT-ND5 and MT-ND3 and MT-ND4 and MT-ND1 and MT-ND4L and NDUFS3 and NDUFA7. PMID 16569397.
- gamma-carboxyethyl-hydroxychroman + UDP-glucuronate => gamma-CEHC-glucuronide + UDP in the cytosol. glucuronosyltransferase (gamma-carboxyethyl-hydroxychroman) (EC 2.4.1.17), encoded by UGT2B10 or UGT2A3 or UGT2B28 or UGT3A1 or UGT2B4 or UGT1A6 or UGT3A2 or UGT2B7 or UGT2A1 or UGT2B15 or UGT2B17 or UGT2B11 or UGT1A5 or UGT1A9 or UGT1A1 or UGT1A8 or UGT1A10 or UGT1A3 or UGT1A7 or UGT1A4. PMID 10191290.
- gamma-CEHC-glucuronide + H2O <=> gamma-carboxyethyl-hydroxychroman + glucuronate + H+ in the cytosol. klotho (gamma-CEHC-glucuronide) (EC 3.2.1.31), encoded by KL. PMID 10191290, 10191290.
- 3-carboxy-alpha-chromanol + UDP-glucuronate => alpha-CEHC-glucuronide + UDP in the cytosol. glucuronosyltransferase (3-carboxy-alpha-chromanol) (EC 2.4.1.17), encoded by UGT2B10 or UGT2A3 or UGT2B28 or UGT3A1 or UGT2B4 or UGT1A6 or UGT3A2 or UGT2B7 or UGT2A1 or UGT2B15 or UGT2B17 or UGT2B11 or UGT1A5 or UGT1A9 or UGT1A1 or UGT1A8 or UGT1A10 or UGT1A3 or UGT1A7 or UGT1A4. PMID 10191290.
- alpha-CEHC-glucuronide + H2O => 3-carboxy-alpha-chromanol + glucuronate + H+ in the cytosol. klotho (alpha-CEHC-glucuronide) (EC 3.2.1.31), encoded by KL. PMID 10191290, 11818531, 11087858, 10690708.

Subsystem: Vitamin E metabolism